# Mismatch repair - Deinococcus sp. D7000
KEGG pathway deid03430
Organism: Deinococcus sp. D7000 (Prokaryotes > Bacteria > Deinococcota > Deinococcus)
Derived from the reference map by orthology, which does not show that the pathway is active here.
Only part of this genome's gene assignments is listed here.
Class: Genetic Information Processing > Replication and repair

DNA mismatch repair (MMR) is a highly conserved biological pathway that plays a key role in maintaining genomic stability. MMR corrects DNA mismatches generated during DNA replication, thereby preventing mutations from becoming permanent in dividing cells. MMR also suppresses homologous recombination and was recently shown to play a role in DNA damage signaling. Defects in MMR are associated with genome-wide instability, predisposition to certain types of cancer including HNPCC, resistance to certain chemotherapeutic agents, and abnormalities in meiosis and sterility in mammalian systems. The Escherichia coli MMR pathway has been extensively studied and is well characterized. In E. coli, the mismatch-activated MutS-MutL-ATP complex licenses MutH to incise the nearest unmethylated GATC sequence. UvrD and an exonuclease generate a gap. This gap is filled by pol III and DNA ligase. The GATC sites are then methylated by Dam. Several human MMR proteins have been identified based on their homology to E. coli MMR proteins. These include human homologs of MutS and MutL. Although E. coli MutS and MutL proteins are homodimers, human MutS and MutL homologs are heterodimers. The role of hemimethylated dGATC sites as a signal for strand discrimination is not conserved from E. coli to human. Human MMR is presumed to be nick-directed in vivo, and is thought to discriminate daughter and template strands using a strand-specific nick.

Genes:
- ligA (HLB42_04700): (GenBank) NAD-dependent DNA ligase LigA [K01972; EC 6.5.1.2]
- dnaE (HLB42_00865): (GenBank) DNA polymerase III subunit alpha [K02337; EC 2.7.7.7]
- dnaN (HLB42_00030): (GenBank) DNA polymerase III subunit beta [K02338; EC 2.7.7.7]
- holA (HLB42_04875): (GenBank) DNA polymerase III subunit delta [K02340; EC 2.7.7.7]
- HLB42_00215: DNA polymerase III [K02341; EC 2.7.7.7]
- HLB42_03585: 3'-5' exonuclease [K02342; EC 2.7.7.7]
- dnaX (HLB42_06010): (GenBank) DNA polymerase III subunit gamma\/tau [K02343; EC 2.7.7.7]
- mutS (HLB42_12695): DNA mismatch repair protein MutS [K03555]
- mutL (HLB42_14020): DNA mismatch repair protein MutL [K03572]
- HLB42_15760: exodeoxyribonuclease VII large subunit [K03601; EC 3.1.11.6]
- xseB (HLB42_15955): (GenBank) exodeoxyribonuclease VII small subunit [K03602; EC 3.1.11.6]
- HLB42_06330: UvrD-helicase domain-containing protein [K03657; EC 5.6.2.4]
- HLB42_08950: ATP-dependent helicase [K03657; EC 5.6.2.4]
- HLB42_02945: endonuclease MutS2 [K07456]
